Exchange and demand reactions in Campylobacter jejuni subsp. jejuni str. RM3420
Subsystem of 1340842.3 (emmamglass/Bacterial_Pathogens_GENRE_Database), a genome-scale metabolic model of Campylobacter jejuni subsp. jejuni str. RM3420. It holds 50 reactions.

Boundary reactions, extracellular, both ways: TPP; Phosphatidylethanolamine; Tetrathionate; Co3+; Episterol; Mg; Manganese(IV) oxide; L-Histidine; 4MOP; Na+; Cl-; hexacosanoate; Ca2+; Dethiobiotin; K+; Glycerophosphoglycerol; Phosphate; H+; Sulfite; methymenaquinol 7; H2O; mql7; Cytochrome c3+; Ubiquinol-8; Nitrite; L-Alanine; L-Arginine; L-Asparagine; L-Aspartate; L-Cysteine; L-Glutamine; L-Glutamate; Glycine; L-Isoleucine; L-Leucine; L-Lysine; L-Methionine; L-Phenylalanine; L-Proline; L-Serine; L-Threonine; L-Tryptophan; L-Tyrosine; L-Valine; D-Glucose; Co2+; Mn2+; Fe2+; O2.
Boundary reactions, cytosol, leaves the system: Biomass.